A KEGG organism pathway
Organism: Clostridium pasteurianum BC1 (Prokaryotes > Bacteria > Clostridia > Clostridium)
Projected from a reference pathway through KEGG orthologs, so not all of it need apply to this organism.

Reaction sequence 1 (genes listed for only part of it)
1) GTP => 2,5-Diamino-6-(5-phospho-D-ribosylamino)pyrimidin-4(3H)-one. GTP + 4 H2O <=> Formate + 2,5-Diamino-6-(5-phospho-D-ribosylamino)pyrimidin-4(3H)-one + 2 Orthophosphate (R00425, EC 3.5.4.25). Catalysed by 3,4-dihydroxy 2-butanone 4-phosphate synthase / GTP cyclohydrolase II: Clopa_0219.
2) 2,5-Diamino-6-(5-phospho-D-ribosylamino)pyrimidin-4(3H)-one => 5-Amino-6-(5'-phosphoribosylamino)uracil. 2,5-Diamino-6-(5-phospho-D-ribosylamino)pyrimidin-4(3H)-one + H2O <=> 5-Amino-6-(5'-phosphoribosylamino)uracil + Ammonia (R03459, EC 3.5.4.26). Catalysed by diaminohydroxyphosphoribosylaminopyrimidine deaminase / 5-amino-6-(5-phosphoribosylamino)uracil reductase: Clopa_0221.
3) 5-Amino-6-(5'-phosphoribosylamino)uracil => 5-Amino-6-(5'-phospho-D-ribitylamino)uracil. 5-Amino-6-(5'-phospho-D-ribitylamino)uracil + NADP+ <=> 5-Amino-6-(5'-phosphoribosylamino)uracil + NADPH + H+ (R03458, EC 1.1.1.193). Catalysed by diaminohydroxyphosphoribosylaminopyrimidine deaminase / 5-amino-6-(5-phosphoribosylamino)uracil reductase: Clopa_0221.
4) 5-Amino-6-(5'-phospho-D-ribitylamino)uracil => 5-Amino-6-(1-D-ribitylamino)uracil. Reaction R07280. No gene is listed for this step.
5) New starting compound: D-Ribulose 5-phosphate => L-3,4-Dihydroxybutan-2-one 4-phosphate. D-Ribulose 5-phosphate <=> L-3,4-Dihydroxybutan-2-one 4-phosphate + Formate (R07281, EC 4.1.99.12). Catalysed by 3,4-dihydroxy 2-butanone 4-phosphate synthase / GTP cyclohydrolase II: Clopa_0219.
6) 5-Amino-6-(1-D-ribitylamino)uracil + L-3,4-Dihydroxybutan-2-one 4-phosphate => 6,7-Dimethyl-8-(D-ribityl)lumazine. 5-Amino-6-(1-D-ribitylamino)uracil + L-3,4-Dihydroxybutan-2-one 4-phosphate <=> 6,7-Dimethyl-8-(D-ribityl)lumazine + 2 H2O + Orthophosphate (R04457, EC 2.5.1.78). Catalysed by 6,7-dimethyl-8-ribityllumazine synthase: Clopa_0218.
7) 6,7-Dimethyl-8-(D-ribityl)lumazine => Riboflavin. 2 6,7-Dimethyl-8-(D-ribityl)lumazine <=> Riboflavin + 5-Amino-6-(1-D-ribitylamino)uracil (R00066, EC 2.5.1.9). Catalysed by riboflavin synthase: Clopa_0220.
8) Riboflavin => FMN. ATP + Riboflavin <=> ADP + FMN (R00549, EC 2.7.1.26). Catalysed by riboflavin kinase / FMN adenylyltransferase: Clopa_2596.
9) FMN => FAD. ATP + FMN <=> Diphosphate + FAD (R00161, EC 2.7.7.2). Catalysed by riboflavin kinase / FMN adenylyltransferase: Clopa_2596.

Further reactions
Dimethylallyl diphosphate => Dimethylallyl phosphate. Dimethylallyl diphosphate + H2O <=> Dimethylallyl phosphate + Orthophosphate (R12896, EC 3.6.1.-). Catalysed by ADP-ribose diphosphatase: Clopa_0938, Clopa_2724.
Prenol => Dimethylallyl phosphate. Prenol + ATP <=> Dimethylallyl phosphate + ADP (R12897, EC 2.7.1.-). Catalysed by hydroxyethylthiazole kinase: Clopa_0214.

This pathway is Riboflavin metabolism - Clostridium pasteurianum BC1.
KEGG pathway cpas00740
Class: Metabolism > Metabolism of cofactors and vitamins
